One subsystem of agita_genomic (mishakula-group/Dechloromonas_agitata_GSM), a genome-scale metabolic model of an organism or community that the file does not name: 7 reactions and 2 genes.

reaction | equation | compartment | EC | gene rule | PMID
Isocitrate:NAD+ oxidoreductase (decarboxylating) | NAD-c0 + Isocitrate-c0 → CO2-c0 + NADH-c0 + 2-Oxoglutarate-c0 | cytosol | 1.1.1.87, 1.1.1.286 | NZ_KI912532_1_104823_103774 or NZ_KI912532_1_2012452_2011376 | - Closed in the default model.
acetyl-CoA:2-oxoglutarate C-acetyltransferase (thioester-hydrolysing, carboxymethyl forming) | H+-c0 + CoA-c0 + Homocitrate ⇌ H2O-c0 + 2-Oxoglutarate-c0 + Acetyl-CoA-c0 | cytosol | 2.3.3.14, 4.1.3.21 | - | -
(1R,2S)-1-hydroxybutane-1,2,4-tricarboxylate:NAD+ oxidoreductase (decarboxylating) | NAD-c0 + Homoisocitrate-c0 ⇌ H+-c0 + NADH-c0 + Oxaloglutarate-c0 | cytosol | 1.1.1.87, 1.1.1.286 | NZ_KI912532_1_104823_103774 or NZ_KI912532_1_2012452_2011376 | -
(1R,2S)-1-hydroxybutane-1,2,4-tricarboxylate:NAD+ oxidoreductase (decarboxylating) | H+-c0 + Oxaloglutarate-c0 → CO2-c0 + 2-Oxoadipate-c0 | cytosol | 1.1.1.87, 1.1.1.286 | NZ_KI912532_1_104823_103774 or NZ_KI912532_1_2012452_2011376 | -
(1R,2S)-1-hydroxybutane-1,2,4-tricarboxylate:NAD+ oxidoreductase (decarboxylating) | NAD-c0 + Homoisocitrate-c0 → CO2-c0 + NADH-c0 + 2-Oxoadipate-c0 | cytosol | 1.1.1.87, 1.1.1.286 | NZ_KI912532_1_104823_103774 or NZ_KI912532_1_2012452_2011376 | -
Isocitrate:NAD+ oxidoreductase (decarboxylating) | NAD-c0 + D-threo-Isocitric acid → CO2-c0 + NADH-c0 + 2-Oxoglutarate-c0 | cytosol | 1.1.1.87, 1.1.1.286 | NZ_KI912532_1_104823_103774 or NZ_KI912532_1_2012452_2011376 | - Closed in the default model.
Isocitrate:NAD+ oxidoreductase (decarboxylating) | NAD-c0 + D-erythro-Isocitric acid → CO2-c0 + NADH-c0 + 2-Oxoglutarate-c0 | cytosol | 1.1.1.87, 1.1.1.286 | NZ_KI912532_1_104823_103774 or NZ_KI912532_1_2012452_2011376 | - Closed in the default model.

Subsystem: L-lysine biosynthesis IV